Galactose metabolism in Listeria monocytogenes EGD-e
Subsystem of KBase model GCF_000196035.1, a genome-scale metabolic model of Listeria monocytogenes EGD-e. It holds 5 reactions and 8 genes.
The model file names no subsystems; reactions are grouped by the subsystem or pathway that their identifiers have in BiGG, VMH, KEGG or MetaCyc, so a group may be only a fragment of its pathway.

reaction | equation | compartment | EC | gene rule | PMID
rxn00214_c0: UDPglucose 4-epimerase | UDP-glucose <-> UDP-galactose | cytosol | 5.1.3.2 | galE | -
rxn00575_c0: sucrose glucohydrolase | H2O + Sucrose -> D-Glucose + D-Fructose | cytosol | 3.2.1.10, 3.2.1.20, 3.2.1.48 | lmo0184 | -
rxn03856_c0: Galactitol-1-phosphate:NAD oxidoreductase | NAD + Galactitol 1-phosphate <-> NADH + H+ + D-Tagatose 6-phosphate | cytosol | 1.1.1.-, 1.1.1.251 | lmo0506 and lmo2663 | -
rxn02314_c0: ATP:D-tagatose-6-phosphate 1-phosphotransferase | ATP + D-Tagatose 6-phosphate <-> ADP + H+ + D-Tagatose 1,6-biphosphate | cytosol | 2.7.1.11, 2.7.1.144, 2.7.1.56 | (lmo2095 and fruB) or pfkA | -
rxn00787_c0: D-tagatose 1,6-bisphosphate D-glyceraldehyde-3-phosphate-lyase (glycerone-phosphate-forming) | D-Tagatose 1,6-biphosphate <-> Glycerone-phosphate + Glyceraldehyde3-phosphate | cytosol | 4.1.2.40 | lmo0539 | -

Genes: lmo2095, fruB, pfkA, galE, lmo0539, lmo0184, lmo0506, lmo2663